Flagellar assembly - Methylobacterium sp. NI91
KEGG pathway meni02040
Organism: Methylobacterium sp. NI91 (Prokaryotes > Bacteria > Alphaproteobacteria > Methylobacterium)
The steps and any description are KEGG's general ones. This genome's genes are matched to them by orthology.
Class: Cellular Processes > Cell motility

Genes:
- GU700_02625: flagellar hook-basal body protein FliE [K02408]
- fliE (GU700_11800): (GenBank) flagellar hook-basal body complex protein FliE [K02408]
- fliF (GU700_02670): (GenBank) flagellar M-ring protein FliF [K02409]
- fliF (GU700_20185): (GenBank) flagellar M-ring protein FliF [K02409]
- fliG (GU700_02715): (GenBank) flagellar motor switch protein FliG [K02410]
- fliG (GU700_20180): (GenBank) flagellar motor switch protein FliG [K02410]
- GU700_20175: flagellar assembly protein FliH [K02411]
- fliI (GU700_02940): (GenBank) flagellar protein export ATPase FliI [K02412; EC 7.4.2.8]
- fliI (GU700_03425): (GenBank) flagellar protein export ATPase FliI [K02412; EC 7.4.2.8]
- fliJ (GU700_03420): (GenBank) flagellar export protein FliJ [K02413]
- GU700_20200: flagellar hook-length control protein FliK [K02414]
- GU700_02655: flagellar basal body protein FliL [K02415]
- fliL (GU700_13985): (GenBank) flagellar basal body-associated protein FliL [K02415]
- GU700_02735: flagellar motor switch protein FliM [K02416]
- fliM (GU700_13990): (GenBank) flagellar motor switch protein FliM [K02416]
- fliN (GU700_02720): (GenBank) flagellar motor switch protein FliN [K02417]
- fliN (GU700_20170): (GenBank) flagellar motor switch protein FliN [K02417]
- fliN (GU700_20800): (GenBank) flagellar motor switch protein FliN [K02417]
- GU700_11815: hypothetical protein [K02418]
- fliP (GU700_02140): (GenBank) flagellar type III secretion system pore protein FliP [K02419]
- fliP (GU700_02660): (GenBank) flagellar type III secretion system pore protein FliP [K02419]
- fliQ (GU700_02975): (GenBank) flagellar biosynthetic protein FliQ [K02420]
- fliQ (GU700_11795): (GenBank) flagellar biosynthesis protein FliQ [K02420]
- GU700_02990: flagellar biosynthesis protein FliR [K02421]
- fliR (GU700_11790): (GenBank) flagellar type III secretion system protein FliR [K02421]
- flhA (GU700_02985): (GenBank) flagellar biosynthesis protein FlhA [K02400]
- flhA (GU700_03400): (GenBank) flagellar biosynthesis protein FlhA [K02400]
- flhB (GU700_02710): (GenBank) flagellar biosynthesis protein FlhB [K02401]
- flhB (GU700_11785): (GenBank) flagellar biosynthesis protein FlhB [K02401]
- flgA (GU700_02635): (GenBank) flagellar basal body P-ring formation protein FlgA [K02386]
- flgA (GU700_13970): (GenBank) flagellar basal body P-ring formation protein FlgA [K02386]
- flgB (GU700_02615): (GenBank) flagellar basal body rod protein FlgB [K02387]
- flgB (GU700_11810): (GenBank) flagellar basal body rod protein FlgB [K02387]
- flgC (GU700_02620): (GenBank) flagellar basal body rod protein FlgC [K02388]
- flgC (GU700_11805): (GenBank) flagellar basal body rod protein FlgC [K02388]
- GU700_18380: hypothetical protein [K02388]
- flgD (GU700_02970): (GenBank) flagellar hook assembly protein FlgD [K02389]
- GU700_20195: flagellar hook assembly protein FlgD [K02389]
- flgE (GU700_02945): (GenBank) flagellar hook protein FlgE [K02390]
- GU700_04065: flagellar hook-basal body complex protein [K02390]
- flgF (GU700_02935): (GenBank) flagellar basal-body rod protein FlgF [K02391]
- flgF (GU700_13980): (GenBank) flagellar basal-body rod protein FlgF [K02391]
- flgG (GU700_02630): (GenBank) flagellar basal-body rod protein FlgG [K02392]
- flgG (GU700_13975): (GenBank) flagellar basal-body rod protein FlgG [K02392]
- flgH (GU700_02650): (GenBank) flagellar basal body L-ring protein FlgH [K02393]
- flgH (GU700_13965): (GenBank) flagellar basal body L-ring protein FlgH [K02393]
- flgI (GU700_02640): (GenBank) flagellar basal body P-ring protein FlgI [K02394]
- flgI (GU700_13945): (GenBank) flagellar basal body P-ring protein FlgI [K02394]
- GU700_03000: flagellar biosynthesis protein FlgJ [K02395]
- GU700_13950: flagellar biosynthesis protein FlgJ [K02395]
- flgK (GU700_02950): (GenBank) flagellar hook-associated protein FlgK [K02396]
- flgK (GU700_04070): (GenBank) flagellar hook-associated protein FlgK [K02396]
- GU700_02955: flagellar hook-associated family protein [K02397]
- GU700_04075: hypothetical protein [K02397]
- GU700_01060: flagellin [K02406]
- GU700_01075: flagellin [K02406]
- GU700_02915: flagellin [K02406]
- GU700_05255: flagellar protein [K02406]
- GU700_05260: flagellar protein [K02406]
- motA (GU700_02740): (GenBank) flagellar motor stator protein MotA [K02556]
- GU700_24230: flagellar motor protein PomA [K02556]
- GU700_02680: MotB family protein [K02557]
- GU700_24235: OmpA family protein [K02557]
- GU700_02685: chemotaxis protein MotC [K10564]
- GU700_02690: flagellar hook-length control protein FliK [K10565]
- rpoD (GU700_02565): (GenBank) RNA polymerase sigma factor RpoD [K03086]
- rpoN (GU700_11265): (GenBank) RNA polymerase factor sigma-54 [K03092]
- GU700_20165: AAA domain-containing protein [K10943]
